One subsystem of caujManual5a (davinsaviro/21soilGEMs), a genome-scale metabolic model of an organism or community that the file does not name: 7 reactions and 3 genes.

reaction | equation | compartment | EC | gene rule | PMID
2-fluorobenzoate,NADH:oxygen oxidoreductase (1,2-hydroxylating) | NADH + Oxygen + H+ + 2-Fluorobenzoate ⇌ NAD+ + 2-Fluorocyclohexadiene-cis,cis-1,2-diol-1-carboxylate | cytoplasm | 1.14.12.10 | Cau_ji_chr_0683 | -
2-fluorobenzoate,NADH:oxygen oxidoreductase (1,2-hydroxylating) | NADH + Oxygen + H+ + 2-Fluorobenzoate ⇌ NAD+ + 6-Fluorocyclohexadiene-cis,cis-1,2-diol-1-carboxylate | cytoplasm | 1.14.12.10 | Cau_ji_chr_0683 | -
3-fluorobenzoate,NADH:oxygen oxidoreductase (1,2-hydroxylating) | NADH + Oxygen + H+ + 3-Fluorobenzoate ⇌ NAD+ + 3-Fluorocyclohexadiene-cis,cis-1,2-diol-1-carboxylate | cytoplasm | 1.14.12.10 | Cau_ji_chr_0683 | -
3-fluorobenzoate,NADH:oxygen oxidoreductase (1,2-hydroxylating) | NADH + Oxygen + H+ + 3-Fluorobenzoate ⇌ NAD+ + 5-Fluorocyclohexadiene-cis,cis-1,2-diol-1-carboxylate | cytoplasm | 1.14.12.10 | Cau_ji_chr_0683 | -
4-fluorobenzoate,NADH:oxygen oxidoreductase (1,2-hydroxylating) | NADH + Oxygen + H+ + 4-Fluorobenzoate ⇌ NAD+ + 4-Fluorocyclohexadiene-cis,cis-1,2-diol-1-carboxylate | cytoplasm | 1.14.12.10 | Cau_ji_chr_0683 | -
5-fluoromuconolactone lactonohydrolase | H2O + 5-Fluoromuconolactone ⇌ 2-Maleylacetate + Hydrofluoric acid | cytoplasm | 3.1.1.45 | Cau_ji_chr_4583 or Cau_ji_chr_4088 | -
4-fluoromuconolactone lactonohydrolase | H2O + 4-Fluoromuconolactone ⇌ 2-Maleylacetate + Hydrofluoric acid | cytoplasm | 3.1.1.45 | Cau_ji_chr_4583 or Cau_ji_chr_4088 | -

Subsystem: Fluorobenzoate degradation